Cardiolipin Biosynthesis CL(20:5(5Z,8Z,11Z,14Z,17Z)/18:4(6Z,9Z,12Z,15Z)/18:2(9Z,12Z)/16:0) (SMP0707972)

Organism: Rattus norvegicus
Category: Metabolite Pathway / Metabolic

Description:
Cardiolipin (CL) is an important component of the inner mitochondrial membrane where it constitutes about 20% of the total lipid composition. It is essential for the optimal function of numerous enzymes that are involved in mitochondrial energy metabolism (Wikipedia). Cardiolipin biosynthesis occurs mainly in the mitochondria, but there also exists an alternative synthesis route for CDP-diacylglycerol that takes place in the endoplasmic reticulum. This second route may supplement this pathway. All membrane-localized enzymes are coloured dark green in the image. First, dihydroxyacetone phosphate (or glycerone phosphate) from glycolysis is used by the cytosolic enzyme glycerol-3-phosphate dehydrogenase [NAD(+)] to synthesize sn-glycerol 3-phosphate. Second, the mitochondrial outer membrane enzyme glycerol-3-phosphate acyltransferase esterifies an acyl-group to the sn-1 position of sn-glycerol 3-phosphate to form 1-acyl-sn-glycerol 3-phosphate (lysophosphatidic acid or LPA). Third, the enzyme 1-acyl-sn-glycerol-3-phosphate acyltransferase converts LPA into phosphatidic acid (PA or 1,2-diacyl-sn-glycerol 3-phosphate) by esterifying an acyl-group to the sn-2 position of the glycerol backbone. PA is then transferred to the inner mitochondrial membrane to continue cardiolipin synthesis. Fourth, magnesium-dependent phosphatidate cytidylyltransferase catalyzes the conversion of PA into CDP-diacylglycerol. Fifth, CDP-diacylglycerol--glycerol-3-phosphate 3-phosphatidyltransferase synthesizes phosphatidylglycerophosphate (PGP). Sixth, phosphatidylglycerophosphatase and protein-tyrosine phosphatase dephosphorylates PGP to form phosphatidylglycerol (PG). Last, cardiolipin synthase catalyzes the synthesis of cardiolipin by transferring a phosphatidyl group from a second CDP-diacylglycerol to PG. It requires a divalent metal cation cofactor.

References:
PMID 15057822, PMID 22673903, PMID 15489334, PMID 15632090